One subsystem of blankName (saracardoso/Metabolic_Models), a genome-scale metabolic model of Homo sapiens: 572 reactions and 55 genes (part 4 of 4).

reaction | equation | compartment | EC | gene rule | PMID
CRVSM24itr | cerivastatin-M24 [endoplasmic reticulum] -> cerivastatin-M24 [cytosol] | several | - | - | - Closed in the default model.
efflux of cerivastatin-M24 into bile | ATP [cytosol] + H2O [cytosol] + cerivastatin-M24 [cytosol] -> ADP [cytosol] + H+ [cytosol] + Pi [cytosol] + cerivastatin-M24 [extracellular] | several | - | ABCG2 | - Closed in the default model.
exit of cerivastatin-M24 into hepatic vein | cerivastatin-M24 [cytosol] -> cerivastatin-M24 [extracellular] | several | - | - | 10976657 Closed in the default model.
exit of cerivastatin-M1 into hepatic vein | cerivastatin-M1 [cytosol] -> cerivastatin-M1 [extracellular] | several | - | - | 10976657 Closed in the default model.
demethylation of cerivastatin-M23 to M24 in hepatocytes | 2 H+ + NADPH + O2 + SAH + cerivastatin-M23 -> H2O2 + NADP+ + SAM + cerivastatin-M24 | endoplasmic reticulum | 1.14.14.1, 1.14.13.- | CYP2C8 or CYP3A4 | 10976657, 12433802, 9172950, 10976657, 20739906, 9804052, 11129127 Closed in the default model.
cerivastatin uptake by hepatocytes by active transport | ATP [cytosol] + H2O [cytosol] + cerivastatin [extracellular] -> ADP [cytosol] + H+ [cytosol] + Pi [cytosol] + cerivastatin [cytosol] | several | - | - | 10976657 Closed in the default model.
efflux of cerivastatin by P-gp or BCRP from the enterocytes into lumen | ATP [cytosol] + H2O [cytosol] + cerivastatin [cytosol] -> ADP [cytosol] + H+ [cytosol] + Pi [cytosol] + cerivastatin [extracellular] | several | 3.6.3.44 | ABCB1 or ABCG2 | 20103563 Closed in the default model.
cerivastatin uptake by enterocytes | cerivastatin [extracellular] -> cerivastatin [cytosol] | several | - | - | 10976657 Closed in the default model.
CRVSitr | cerivastatin [cytosol] -> cerivastatin [endoplasmic reticulum] | several | - | - | - Closed in the default model.
demethylation of cerivastatin to M1 in hepatocytes | 2 H+ + NADPH + O2 + SAH + cerivastatin -> H2O2 + NADP+ + SAM + cerivastatin-M1 | endoplasmic reticulum | 1.14.14.1, 1.14.13.- | CYP2C8 or CYP3A4 | 12433802, 9172950, 10976657, 20739906, 9804052, 11129127 Closed in the default model.
glucuronidation of cerivastatin-M1 | UDP-glucuronate + cerivastatin-M1 -> H+ + UDP + cerivastatin-M1-glucuronide | endoplasmic reticulum | 2.4.1.17 | UGT1A1 or UGT1A3 | 9172950, 11950779, 15801541
beta-glucuronidase of cerivastatin-M1-glucuronide to M1 form | H2O + cerivastatin-M1-glucuronide -> glucuronate + cerivastatin-M1 | endoplasmic reticulum | 3.2.1.31 | GUSB | 9172950, 11950779, 15801541
spontaneous conversion of glucuronide to cerivastatin-M22 in hepatocytes | SAM + cerivastatin-M1-glucuronide -> glucuronate + H+ + SAH + cerivastatin-M22 | endoplasmic reticulum | - | - | 9172950, 11950779, 15801541 Closed in the default model.
CRVSM22itr | cerivastatin-M22 [endoplasmic reticulum] -> cerivastatin-M22 [cytosol] | several | - | - | - Closed in the default model.
de-lactonization of cerivastatin-M22 to cerivastatin-M1 in hepatocytes | H+ + H2O + SAH + cerivastatin-M22 -> SAM + cerivastatin-M1 | cytosol | - | - | 9172950, 11950779, 15801541 Closed in the default model.
efflux of cerivastatin-M1 into bile | ATP [cytosol] + H2O [cytosol] + cerivastatin-M1 [cytosol] -> ADP [cytosol] + H+ [cytosol] + Pi [cytosol] + cerivastatin-M1 [extracellular] | several | - | ABCG2 | - Closed in the default model.
hydroxylation of cerivastatin to M23 in hepatocytes | H+ + NADPH + O2 + cerivastatin -> H2O + NADP+ + cerivastatin-M23 | endoplasmic reticulum | 1.14.14.1 | CYP2C8 | 12433802, 9172950, 10976657, 20739906, 9804052, 11129127 Closed in the default model.
glucuronidation of cerivastatin-M23 | UDP-glucuronate + cerivastatin-M23 -> H+ + UDP + cerivastatin-M23-glucuronide | endoplasmic reticulum | 2.4.1.17 | UGT1A1 or UGT1A3 | 9172950, 11950779, 15801541
beta-glucuronidase of cerivastatin-M23-glucuronide to M23 form | H2O + cerivastatin-M23-glucuronide -> glucuronate + cerivastatin-M23 | endoplasmic reticulum | 3.2.1.31 | GUSB | 9172950, 11950779, 15801541
spontaneous conversion of glucuronide to cerivastatin-M31 in hepatocytes | SAM + cerivastatin-M23-glucuronide -> glucuronate + H+ + SAH + cerivastatin-M31 | endoplasmic reticulum | - | - | 9172950, 11950779, 15801541 Closed in the default model.
cerivastatin uptake by hepatocytes | HCO3- [cytosol] + cerivastatin [extracellular] -> HCO3- [extracellular] + cerivastatin [cytosol] | several | - | SLCO1B1 | - Closed in the default model.
uptake of cyclosporine by the enterocytes | cyclosporine [extracellular] -> cyclosporine [cytosol] | several | - | - | 1540489 Closed in the default model.
efflux of cyclosporine by P-gp from the enterocytes into lumen | ATP [cytosol] + H2O [cytosol] + cyclosporine [cytosol] -> ADP [cytosol] + H+ [cytosol] + Pi [cytosol] + cyclosporine [extracellular] | several | 3.6.3.44 | ABCB1 | 20103563 Closed in the default model.
CSAitr | cyclosporine [cytosol] -> cyclosporine [endoplasmic reticulum] | several | - | - | - Closed in the default model.
formation of deoxy-fluvastatin-dinor | CoA + H2O + NAD+ + fluvastatin -> acetyl-CoA + H+ + H2O2 + NADH + deoxy-fluvastatin-dinor | peroxisome | 1.3.3.6, 4.2.1.17, 1.1.1.35, 2.3.1.16 | ACAA1 or EHHADH or HSD17B4 or ACOX1 | 9804052, 8104114 Closed in the default model.
oxidation of fluvastatin to N-desisopropyl-fluvastatin in hepatocytes | 4 H+ + NADPH + O2 + 3 SAH + fluvastatin -> H2O2 + NADP+ + 3 SAM + N-desisopropyl-fluvastatin | endoplasmic reticulum | 1.14.13.- | CYP2C9 | 10064574, 11368292, 8104114, 9804052 Closed in the default model.
excretion of dehydro-gliclazide into bile | ATP [cytosol] + H2O [cytosol] + dehydro-gliclazide [cytosol] -> ADP [cytosol] + H+ [cytosol] + Pi [cytosol] + dehydro-gliclazide [extracellular] | several | - | - | 1794262 Closed in the default model.
dehydrogenation of gliclazide to dehydro-gliclazide in hepatocytes | NADP+ + Gliclazide -> H+ + NADPH + dehydro-gliclazide | cytosol | - | - | 8825191 Closed in the default model.
excretion of dehydro-gliclazide into hepatic vein | dehydro-gliclazide [cytosol] -> dehydro-gliclazide [extracellular] | several | - | - | 8825191 Closed in the default model.
oxidation of pravastatin to desacyl pravastatin in hepatocytes | 6 H+ + NADPH + 5 SAH + pravastatin -> 2 H2O + NADP+ + 5 SAM + desacyl dehydro-pravastatin | endoplasmic reticulum | 1.14.13.- | CYP3A4 | 9929499, 1680649, 9804052, 11192474
DSPVSitr | desacyl dehydro-pravastatin [endoplasmic reticulum] <-> desacyl dehydro-pravastatin [cytosol] | several | - | - | -
efflux of desacyl dehydro-pravastatin into bile | ATP [cytosol] + H2O [cytosol] + desacyl dehydro-pravastatin [cytosol] -> ADP [cytosol] + H+ [cytosol] + Pi [cytosol] + desacyl dehydro-pravastatin [extracellular] | several | - | ABCC2 or ABCB11 or ABCG2 | 16714062, 17177112 Closed in the default model.
exit of desacyl dehydro-pravastatin into hepatic vein | desacyl dehydro-pravastatin [cytosol] <-> desacyl dehydro-pravastatin [extracellular] | several | - | - | 1680649, 11192473, 9804052, 16714062, 18563955
formation of epoxy derivative of tacrolimus in hepatocytes | 3 H+ + O2 + 3 SAH + Tacrolimus -> 3 SAM + 31-O-Desmethyl,19-Hydroxy,37, 39-Epoxy-tacrolimus | endoplasmic reticulum | - | - | 12190331, 7536652, 17965516, 16501005 Closed in the default model.
glucuronidation of fluvastatin | UDP-glucuronate + fluvastatin -> H+ + UDP + fluvstatin-glucuronide | endoplasmic reticulum | - | - | 15801541, 11950779, 8104114 Closed in the default model.
spontaneous conversion of glucuronide to trans-lactone-fluvastatin in hepatocytes | fluvstatin-glucuronide -> glucuronate + trans-lactone-fluvastatin | endoplasmic reticulum | - | - | 15801541, 11950779, 8104114 Closed in the default model.
hydrolysis of lactone to fluvastatin in hepatocytes | H2O + trans-lactone-fluvastatin -> fluvastatin | endoplasmic reticulum | - | - | 15801541, 11950779, 8104114 Closed in the default model.
TLACFVSitr | trans-lactone-fluvastatin [endoplasmic reticulum] -> trans-lactone-fluvastatin [cytosol] | several | - | - | - Closed in the default model.
exit of trans-lactone-fluvastatin into hepatic vein for excretion in urine | trans-lactone-fluvastatin [cytosol] -> trans-lactone-fluvastatin [extracellular] | several | - | - | 8104114, 11368292 Closed in the default model.
efflux of fluvastatin into bile for excretion into faeces | ATP [cytosol] + H2O [cytosol] + fluvastatin [cytosol] -> ADP [cytosol] + H+ [cytosol] + Pi [cytosol] + fluvastatin [extracellular] | several | - | - | - Closed in the default model.
uptake of fluvastatin by enterocytes | HCO3- [cytosol] + fluvastatin [extracellular] -> HCO3- [extracellular] + fluvastatin [cytosol] | several | - | SLCO2B1 | - Closed in the default model.
efflux of fluvastatin from enterocytes into portal blood | fluvastatin [cytosol] -> fluvastatin [extracellular] | several | - | - | 11368292 Closed in the default model.
threo isomer formation of fluvastatin | fluvastatin -> threo-isomer of fluvastain | cytosol | - | - | 8104114 Closed in the default model.
exit of threo-isomer of fluvastain into hepatic vein for excretion in urine | threo-isomer of fluvastain [cytosol] -> threo-isomer of fluvastain [extracellular] | several | - | - | 8104114, 11368292 Closed in the default model.
FVSitx | fluvastatin [cytosol] -> fluvastatin [peroxisome] | several | - | - | - Closed in the default model.
FVSCOAhc | ATP + CoA + fluvastatin -> AMP + PPi + fluvastatin-CoA form | cytosol | - | - | - Closed in the default model.
FVSCOAitx | fluvastatin-CoA form [cytosol] -> fluvastatin-CoA form [peroxisome] | several | - | - | - Closed in the default model.
beta oxidation (4 cycles) & CYP oxidation of fluvastatin-CoA to des-isoproylpropionic-acid-fluvastatin-CoA in hepatocytes | 4 CoA + 2 H2O + 4 NAD+ + NADPH + 2 O2 + fluvastatin-CoA form -> 4 acetyl-CoA + 3 H+ + 2 H2O2 + 4 NADH + NADP+ + des-isoproylpropionic-acid-fluvastatin-CoA | peroxisome | 1.3.3.6, 4.2.1.17, 1.1.1.35, 2.3.1.16, 1.14.13.- | ACAA1 or EHHADH or HSD17B4 or CYP2C9 or ACOX1 | 9804052, 8104114 Closed in the default model.
PROFVSCOAitx | des-isoproylpropionic-acid-fluvastatin-CoA [peroxisome] -> des-isoproylpropionic-acid-fluvastatin-CoA [cytosol] | several | - | - | - Closed in the default model.
thioesterase/ hydrolase for release of des-isoproylpropionic-acid-fluvastatin in hepatocytes | H2O + 2 SAM + des-isoproylpropionic-acid-fluvastatin-CoA -> CoA + 2 H+ + 2 SAH + des-isoproylpropionic-acid-fluvastatin | cytosol | - | - | 9804052, 8104114 Closed in the default model.
exit of des-isoproylpropionic-acid-fluvastatin into hepatic vein | des-isoproylpropionic-acid-fluvastatin [cytosol] -> des-isoproylpropionic-acid-fluvastatin [extracellular] | several | - | - | 8104114, 11368292 Closed in the default model.
FVSitr | fluvastatin [cytosol] -> fluvastatin [endoplasmic reticulum] | several | - | - | - Closed in the default model.
excretion of gliclazide into bile | ATP [cytosol] + H2O [cytosol] + Gliclazide [cytosol] -> ADP [cytosol] + H+ [cytosol] + Pi [cytosol] + Gliclazide [extracellular] | several | - | - | 1794262 Closed in the default model.
uptake of gliclazide into enterocytes | Gliclazide [extracellular] -> Gliclazide [cytosol] | several | - | - | 18844675, 1794262 Closed in the default model.
GLZitr | Gliclazide [cytosol] -> Gliclazide [endoplasmic reticulum] | several | - | - | - Closed in the default model.
oxidation of gliclazide to methyl-hydroxy-gliclazide in hepatocytes | H+ + NADPH + O2 + Gliclazide -> H2O + NADP+ + Methyl-hydroxy-gliclazide | endoplasmic reticulum | 1.14.13.-, 1.14.14.1 | CYP2C18 or CYP2C9 or CYP2C19 | 18204476, 1794262, 17517049, 8825191, 3984386 Closed in the default model.
MHGLZitr | Methyl-hydroxy-gliclazide [endoplasmic reticulum] -> Methyl-hydroxy-gliclazide [cytosol] | several | - | - | - Closed in the default model.
excretion of Methyl-hydroxy-gliclazide into bile | ATP [cytosol] + H2O [cytosol] + Methyl-hydroxy-gliclazide [cytosol] -> ADP [cytosol] + H+ [cytosol] + Pi [cytosol] + Methyl-hydroxy-gliclazide [extracellular] | several | - | - | 1794262 Closed in the default model.
excretion of Methyl-hydroxy-gliclazide into hepatic vein | Methyl-hydroxy-gliclazide [cytosol] -> Methyl-hydroxy-gliclazide [extracellular] | several | - | - | 8825191 Closed in the default model.
oxidation of losartan to active metabolite EXP3174 (M6) in hepatocytes | O2 + Losartan -> H+ + H2O + Losartan-E3174/ losartan-M6 | endoplasmic reticulum | 1.14.13.- | CYP2C9 or CYP3A4 | 16029066, 7736913, 1352222, 8529329, 7736926, 11408373 Closed in the default model.
glucuronidation of losartan-M6 to losartan-M4 in hepatocytes | UDP-glucuronate + Losartan-E3174/ losartan-M6 -> UDP + Losartan-M4 (glucuronide derivative) | endoplasmic reticulum | - | - | 16029066, 1352222, 18378273 Closed in the default model.
LST4EXPitr | Losartan-E3174/ losartan-M6 [endoplasmic reticulum] -> Losartan-E3174/ losartan-M6 [cytosol] | several | - | - | - Closed in the default model.
uptake of Losartan-E3174 into hepatocytes | chloride [cytosol] + Losartan-E3174/ losartan-M6 [extracellular] -> chloride [extracellular] + Losartan-E3174/ losartan-M6 [cytosol] | several | - | - | 12024214 Closed in the default model.
efflux of Torasemide-M1 into hepatic vein | chloride [extracellular] + Torasemide-M1 [cytosol] -> chloride [cytosol] + Torasemide-M1 [extracellular] | several | - | - | 9474471 Closed in the default model.
uptake of Losartan-N2-glucuronide / Losartan-M7 into hepatocytes | chloride [cytosol] + Losartan-N2-glucuronide / Losartan-M7 [extracellular] -> chloride [extracellular] + Losartan-N2-glucuronide / Losartan-M7 [cytosol] | several | - | - | 12024214 Closed in the default model.
efflux of Torasemide-M3 into hepatic vein | chloride [extracellular] + Torasemide-M3 [cytosol] -> chloride [cytosol] + Torasemide-M3 [extracellular] | several | - | - | 9474471 Closed in the default model.
uptake of losartan via antiport into enterocytes | chloride [cytosol] + Losartan [extracellular] -> chloride [extracellular] + Losartan [cytosol] | several | - | - | 12024214 Closed in the default model.
efflux of Torasemide-M5 into hepatic vein | chloride [extracellular] + Torasemide-M5 [cytosol] -> chloride [cytosol] + Torasemide-M5 [extracellular] | several | - | - | 9474471 Closed in the default model.
efflux of Torasemide into hepatic vein | chloride [extracellular] + Torasemide [cytosol] -> chloride [cytosol] + Torasemide [extracellular] | several | - | - | 9474471 Closed in the default model.
uptake of torasemide into enterocytes via antiport | HCO3- [cytosol] + Torasemide [extracellular] -> HCO3- [extracellular] + Torasemide [cytosol] | several | - | - | - Closed in the default model.
TMDitr | Torasemide [cytosol] -> Torasemide [endoplasmic reticulum] | several | - | - | - Closed in the default model.
tolyl methylhydroxylation of torasemide in hepatocytes | H+ + NADPH + O2 + Torasemide -> H2O + NADP+ + Torasemide-M1 | endoplasmic reticulum | 1.14.13.- | CYP2C9 | 7891318, 9474471, 15592327, 16969365, 19442083 Closed in the default model.
oxidation of torasemide-M1 to M5 in hepatocytes | O2 + Torasemide-M1 -> H+ + H2O + Torasemide-M5 | endoplasmic reticulum | 1.14.13.- | CYP2C9 | 7891318, 9474471, 15592327, 16969365, 19442083 Closed in the default model.
TMDM1itr | Torasemide-M1 [endoplasmic reticulum] -> Torasemide-M1 [cytosol] | several | - | - | - Closed in the default model.
hydroxylation of torasemide to torasemide-M3 in hepatocytes | H+ + NADPH + O2 + Torasemide -> H2O + NADP+ + Torasemide-M3 | endoplasmic reticulum | - | - | 7891318, 9474471, 15592327, 16969365, 19442083 Closed in the default model.
uptake of torasemide into hepatocytes via OAT1 | AKG [cytosol] + Na+ [extracellular] + Torasemide [extracellular] -> AKG [extracellular] + Na+ [cytosol] + Torasemide [cytosol] | several | - | SLC22A6 | 15039295, 16934049, 15592327, 10919840 Closed in the default model.
uptake of torasemide into enterocytes via diffusion | Torasemide [extracellular] -> Torasemide [cytosol] | several | - | - | - Closed in the default model.
efflux of losartan by P-gp from the enterocytes into lumen | ATP [cytosol] + H2O [cytosol] + Losartan [cytosol] -> ADP [cytosol] + H+ [cytosol] + Pi [cytosol] + Losartan [extracellular] | several | 3.6.3.44 | ABCB1 | 20103563 Closed in the default model.
uptake of losartan via diffusion into enterocytes | Losartan [extracellular] -> Losartan [cytosol] | several | - | - | 10725273, 18824524 Closed in the default model.
LSTNitr | Losartan [cytosol] -> Losartan [endoplasmic reticulum] | several | - | - | - Closed in the default model.
formation of losartan-N1-glucuronide in hepatocytes | UDP-glucuronate + Losartan -> UDP + Losartan-N1-glucuronide | endoplasmic reticulum | 2.4.1.17 | UGT1A10 | 18378273 Closed in the default model.
oxidation of losartan to Losartan-M1 in hepatocytes | H+ + NADPH + O2 + Losartan -> H2O + NADP+ + Losartan-M1 | endoplasmic reticulum | 1.14.13.- | CYP2C9 or CYP3A4 | 16029066, 1352222, 18378273 Closed in the default model.
oxidation of losartan to Losartan-M2 in hepatocytes | H+ + NADPH + O2 + Losartan -> H2O + NADP+ + Losartan-M2 | endoplasmic reticulum | 1.14.13.- | CYP2C9 or CYP3A4 | 16029066, 1352222, 18378273 Closed in the default model.
oxidation of losartan to Losartan-M5 in hepatocytes | H+ + NADPH + O2 + Losartan -> H2O + NADP+ + Losartan-M5 | endoplasmic reticulum | 1.14.13.- | CYP2C9 or CYP3A4 | 16029066, 1352222, 18378273 Closed in the default model.
glucuronidation of losartan to losartan-M7/Losartan-N2-glucuronide in hepatocytes | UDP-glucuronate + Losartan -> UDP + Losartan-N2-glucuronide / Losartan-M7 | endoplasmic reticulum | 2.4.1.17 | UGT2B7 or UGT2B17 or UGT1A9 or UGT1A1 or UGT1A8 or UGT1A10 or UGT1A3 or UGT1A7 or UGT1A4 | 16029066, 1352222, 18378273 Closed in the default model.
LSTNM7itr | Losartan-N2-glucuronide / Losartan-M7 [endoplasmic reticulum] -> Losartan-N2-glucuronide / Losartan-M7 [cytosol] | several | - | - | - Closed in the default model.
reconversion of open acid form to lactone form of lovastatin | ATP + lovastatin-hydroxyacid form -> AMP + PPi + lovastatin lactone form | cytosol | - | - | 11560866, 7905377, 11950779 Closed in the default model.
conversion of pro-durg lovastatin to active hydroxyacid form in hepatocytes | H2O + lovastatin lactone form -> H+ + lovastatin-hydroxyacid form | cytosol | 3.1.1.2 | PON3 | 9929499, 15772423, 1929403 Closed in the default model.
efflux of lovastatin acid by P-gp from the enterocytes into lumen | ATP [cytosol] + H2O [cytosol] + lovastatin-hydroxyacid form [cytosol] -> ADP [cytosol] + H+ [cytosol] + Pi [cytosol] + lovastatin-hydroxyacid form [extracellular] | several | 3.6.3.44 | ABCB1 | 20103563 Closed in the default model.
LVSTACIDitr | lovastatin-hydroxyacid form [cytosol] -> lovastatin-hydroxyacid form [endoplasmic reticulum] | several | - | - | - Closed in the default model.
hydroxylation of lovastatin-hydroxyacid form to 6-beta-hydroxy-lovastatin-acid form | H+ + NADPH + O2 + lovastatin-hydroxyacid form -> H2O + NADP+ + 6'-beta-hydroxy-lovastatin-acid form | endoplasmic reticulum | 1.14.13.-, 1.14.14.1 | CYP3A5 or CYP2C8 or CYP3A4 | 15998357 Closed in the default model.
6HLVSTACIDitr | 6'-beta-hydroxy-lovastatin-acid form [endoplasmic reticulum] -> 6'-beta-hydroxy-lovastatin-acid form [cytosol] | several | - | - | - Closed in the default model.
hydroxylation of lovastatin-hydroxyacid form to 6-beta-hydroxy-lovastatin-acid form | H+ + NADPH + O2 + lovastatin-hydroxyacid form -> 2 H2O + NADP+ + 6'-exomethylene-lovastatin-acid form | endoplasmic reticulum | 1.14.13.-, 1.14.14.1 | CYP3A5 or CYP2C8 or CYP3A4 | 15998357 Closed in the default model.
6MELVACIDitr | 6'-exomethylene-lovastatin-acid form [endoplasmic reticulum] -> 6'-exomethylene-lovastatin-acid form [cytosol] | several | - | - | - Closed in the default model.
efflux of lovastatin lactone by P-gp from the enterocytes into lumen | ATP [cytosol] + H2O [cytosol] + lovastatin lactone form [cytosol] -> ADP [cytosol] + H+ [cytosol] + Pi [cytosol] + lovastatin lactone form [extracellular] | several | 3.6.3.44 | ABCB1 | 20103563 Closed in the default model.
uptake of lovastatin by enterocytes | lovastatin lactone form [extracellular] -> lovastatin lactone form [cytosol] | several | - | - | 16714062 Closed in the default model.
LVSTitr | lovastatin lactone form [cytosol] -> lovastatin lactone form [endoplasmic reticulum] | several | - | - | - Closed in the default model.
oxidation of lovastatin to 3-hydroxy-lovastatin in hepatocytes | H+ + NADPH + O2 + lovastatin lactone form -> H2O + NADP+ + 3''-hydroxy-lovastatin lactone form | endoplasmic reticulum | 1.14.13.-, 1.14.14.1 | CYP3A5 or CYP2C8 or CYP3A4 | 1929403, 15998357, 11029845 Closed in the default model.
3HLVSTitr | 3''-hydroxy-lovastatin lactone form [endoplasmic reticulum] -> 3''-hydroxy-lovastatin lactone form [cytosol] | several | - | - | - Closed in the default model.
oxidation of lovastatin to 6-beta-hydroxy-lovastatin in hepatocytes | H+ + NADPH + O2 + lovastatin lactone form -> H2O + NADP+ + 6'-beta-hydroxy-lovastatin lactone form | endoplasmic reticulum | 1.14.13.-, 1.14.14.1 | CYP3A5 or CYP2C8 or CYP3A4 | 1929403, 15998357, 11029845 Closed in the default model.
6HLVSTitr | 6'-beta-hydroxy-lovastatin lactone form [endoplasmic reticulum] -> 6'-beta-hydroxy-lovastatin lactone form [cytosol] | several | - | - | - Closed in the default model.
oxidation of lovastatin to 6-exomethylene-lovastatin in hepatocytes | H+ + NADPH + O2 + lovastatin lactone form -> 2 H2O + NADP+ + 6'-exomethylene-lovastatin lactone form | endoplasmic reticulum | 1.14.13.-, 1.14.14.1 | CYP3A5 or CYP2C8 or CYP3A4 | 1929403, 15998357, 11029845 Closed in the default model.
6MELVSTitr | 6'-exomethylene-lovastatin lactone form [endoplasmic reticulum] -> 6'-exomethylene-lovastatin lactone form [cytosol] | several | - | - | - Closed in the default model.
efflux of midazolam-glucuronide into hepatic vein | Midazolam-glucuronide [cytosol] -> Midazolam-glucuronide [extracellular] | several | - | - | 18256203, 7199324 Closed in the default model.
uptake of midazolam by enterocytes | Midazolam [extracellular] -> Midazolam [cytosol] | several | - | - | 17498391 Closed in the default model.
efflux of midazolam by P-gp from the enterocytes into lumen | ATP [cytosol] + H2O [cytosol] + Midazolam [cytosol] -> ADP [cytosol] + H+ [cytosol] + Pi [cytosol] + Midazolam [extracellular] | several | 3.6.3.44 | ABCB1 | 12751631 Closed in the default model.
MDZitr | Midazolam [cytosol] -> Midazolam [endoplasmic reticulum] | several | - | - | - Closed in the default model.
MDZGLChr | UDP-glucuronate + Midazolam -> UDP + Midazolam-glucuronide | endoplasmic reticulum | - | - | - Closed in the default model.
MDZGLCitr | Midazolam-glucuronide [endoplasmic reticulum] -> Midazolam-glucuronide [cytosol] | several | - | - | - Closed in the default model.
efflux of pitavastatin by BCRP from the enterocytes into lumen | ATP [cytosol] + H2O [cytosol] + pitavastatin [cytosol] -> ADP [cytosol] + H+ [cytosol] + Pi [cytosol] + pitavastatin [extracellular] | several | - | ABCG2 | - Closed in the default model.
uptake of pitavastatin by enterocytes | HCO3- [cytosol] + pitavastatin [extracellular] -> HCO3- [extracellular] + pitavastatin [cytosol] | several | - | SLCO1A2 or SLCO2B1 | - Closed in the default model.
efflux of pitavastatin from enterocytes into portal blood | pitavastatin [cytosol] -> pitavastatin [extracellular] | several | - | - | 17721009, 17657716, 17086094 Closed in the default model.
PTVSTitr | pitavastatin [cytosol] -> pitavastatin [endoplasmic reticulum] | several | - | - | - Closed in the default model.
glucuronidation of pitavastatin in hepatocytes | 2 UDP-glucuronate + pitavastatin -> 2 UDP + pitavastatin-glucuronide | endoplasmic reticulum | 2.4.1.17 | UGT1A6 or UGT2B7 or UGT1A1 or UGT1A3 or UGT1A4 | 12519692, 15801541, 11950779 Closed in the default model.
spontaneous conversion of glucuronide to lactone form of pitavastatin in hepatocytes | pitavastatin-glucuronide -> 2 glucuronate + pitavastatin-lactone | endoplasmic reticulum | - | - | 12519692, 15801541, 11950779 Closed in the default model.
hydrolysis of latone to free acid form of pitavastatin in hepatocytes | 2 H2O + pitavastatin-lactone -> 2 H+ + pitavastatin | endoplasmic reticulum | 3.1.1.2 | PON3 | 12519692, 15801541, 11950779 Closed in the default model.
oxidation of pitavastatin to pitavastatin-M13 in hepatocytes | H+ + NADPH + 2 O2 + pitavastatin -> H2O2 + NADP+ + pitavastatin-M13 | endoplasmic reticulum | 1.14.13.-, 1.14.14.1 | CYP2C9 or CYP2C8 | 12519692, 10077432 Closed in the default model.
PTVSTM13itr | pitavastatin-M13 [endoplasmic reticulum] -> pitavastatin-M13 [cytosol] | several | - | - | - Closed in the default model.
PTVSTM13te | pitavastatin-M13 [cytosol] -> pitavastatin-M13 [extracellular] | several | - | - | - Closed in the default model.
oxidation of pitavastatin to pitavastatin-M3 in hepatocytes | O2 + pitavastatin -> 2 H2O + pitavastatin-M3 | endoplasmic reticulum | 1.14.13.- | CYP3A4 | 12519692, 10077432 Closed in the default model.
PTVSTLACitr | pitavastatin-lactone [endoplasmic reticulum] -> pitavastatin-lactone [cytosol] | several | - | - | - Closed in the default model.
exit of pravastatin-lactone into hepatic vein | pitavastatin-lactone [cytosol] -> pitavastatin-lactone [extracellular] | several | - | - | 12519692, 22356292 Closed in the default model.
pravastatin efflux into lumen for excretion into feces | ATP [cytosol] + H2O [cytosol] + pravastatin [cytosol] -> ADP [cytosol] + H+ [cytosol] + Pi [cytosol] + pravastatin [extracellular] | several | - | ABCC2 or ABCG2 | 17177112 Closed in the default model.
uptake of pravastatin by enterocytes via proton coupled mechanism | H+ [extracellular] + pravastatin [extracellular] -> H+ [cytosol] + pravastatin [cytosol] | several | - | - | 11192473, 1680649, 11192473 Closed in the default model.
pravastatin exit into portal blood | pravastatin [cytosol] <-> pravastatin [extracellular] | several | - | - | 11192473
uptake of pravastatin by enterocytes | HCO3- [cytosol] + pravastatin [extracellular] -> HCO3- [extracellular] + pravastatin [cytosol] | several | - | SLCO2B1 | 12724351 Closed in the default model.
PVSitr | pravastatin [cytosol] <-> pravastatin [endoplasmic reticulum] | several | - | - | -
glucuronidation of pravastatin in hepatocytes | UDP-glucuronate + pravastatin -> H+ + UDP + pravastatin glucuronide | endoplasmic reticulum | - | - | 1680649, 11950779 Closed in the default model.
PVSGLUCitr | pravastatin glucuronide [endoplasmic reticulum] -> pravastatin glucuronide [cytosol] | several | - | - | - Closed in the default model.
efflux of pravastatin glucuronide into bile | ATP [cytosol] + H2O [cytosol] + pravastatin glucuronide [cytosol] -> ADP [cytosol] + H+ [cytosol] + Pi [cytosol] + pravastatin glucuronide [extracellular] | several | - | ABCC2 or ABCB11 or ABCG2 | 16714062, 17177112 Closed in the default model.
exit of pravastatin glucuronide into hepatic vein | pravastatin glucuronide [cytosol] -> pravastatin glucuronide [extracellular] | several | - | - | 1680649, 11192473, 9804052, 16714062, 18563955 Closed in the default model.
formation of triol metabolite of pravastatin in hepatocytes | 2 H+ + 2 NADPH + 2 O2 + pravastatin -> H2O2 + 2 NADP+ + triol metabolite of pravastatin | endoplasmic reticulum | 1.14.13.- | CYP3A4 | 9929499, 1680649, 9804052, 11192474 Closed in the default model.
TRIPVSitr | triol metabolite of pravastatin [endoplasmic reticulum] -> triol metabolite of pravastatin [cytosol] | several | - | - | - Closed in the default model.
efflux of triol metabolite of pravastatin into bile | ATP [cytosol] + H2O [cytosol] + triol metabolite of pravastatin [cytosol] -> ADP [cytosol] + H+ [cytosol] + Pi [cytosol] + triol metabolite of pravastatin [extracellular] | several | - | ABCC2 or ABCB11 or ABCG2 | 16714062, 17177112 Closed in the default model.
exit of triol metabolite of pravastatin into hepatic vein | triol metabolite of pravastatin [cytosol] -> triol metabolite of pravastatin [extracellular] | several | - | - | 1680649, 11192473, 9804052, 16714062, 18563955 Closed in the default model.
efflux of simvastatin dihydroxy acid form into bile | ATP [cytosol] + H2O [cytosol] + simvastatin dihydroxy acid form [cytosol] -> ADP [cytosol] + H+ [cytosol] + Pi [cytosol] + simvastatin dihydroxy acid form [extracellular] | several | - | ABCB1 | - Closed in the default model.
beta-glucuronidation of simvastatin-acyl-glucuronide to simvastatin dihydroxy acid form | H2O + simvastatin-acyl-glucuronide -> glucuronate + H+ + simvastatin dihydroxy acid form | endoplasmic reticulum | 3.2.1.31 | GUSB | 11950779
glucuronidation of the open acid form of simvastatin | UDP-glucuronate + simvastatin dihydroxy acid form -> UDP + simvastatin-acyl-glucuronide | endoplasmic reticulum | 2.4.1.17 | UGT1A1 or UGT1A3 | 11950779
spontaneous conversion of glucuronide to lactone form of simvastatin | simvastatin-acyl-glucuronide -> glucuronate + simvastatin lactone form | endoplasmic reticulum | - | - | 11950779 Closed in the default model.
efflux of simvastatin dihydroxy acid form into hepatic vein | simvastatin dihydroxy acid form [cytosol] -> simvastatin dihydroxy acid form [extracellular] | several | - | - | 1971563 Closed in the default model.
efflux of simvastatin by P-gp from the enterocytes into lumen | ATP [cytosol] + H2O [cytosol] + simvastatin lactone form [cytosol] -> ADP [cytosol] + H+ [cytosol] + Pi [cytosol] + simvastatin lactone form [extracellular] | several | 3.6.3.44 | ABCB1 | 15616150 Closed in the default model.
uptake of simvastatin by enterocytes | simvastatin lactone form [extracellular] -> simvastatin lactone form [cytosol] | several | - | - | 16714062 Closed in the default model.
conversion of simvastatin pro-drug to active form | H2O + simvastatin lactone form -> H+ + simvastatin dihydroxy acid form | cytosol | 3.1.1.2 | PON3 | 1976071, 9321523, 1971563, 11950779 Closed in the default model.
conversion of open acid form to lactone form of simvastatin | ATP + simvastatin dihydroxy acid form -> AMP + PPi + simvastatin lactone form | cytosol | - | - | 11950779 Closed in the default model.
SMVitr | simvastatin lactone form [cytosol] -> simvastatin lactone form [endoplasmic reticulum] | several | - | - | - Closed in the default model.
SMVACIDitr | simvastatin dihydroxy acid form [cytosol] -> simvastatin dihydroxy acid form [endoplasmic reticulum] | several | - | - | - Closed in the default model.
uptake of simvastatin by hepatocytes | HCO3- [cytosol] + simvastatin lactone form [extracellular] -> HCO3- [extracellular] + simvastatin lactone form [cytosol] | several | - | SLCO1B1 | 21245207, 19785645, 21942630 Closed in the default model.
uptake of tacrolimus by enterocytes | Tacrolimus [extracellular] -> Tacrolimus [cytosol] | several | - | - | 12676880 Closed in the default model.
efflux of tacrolimus into intestinal lumen by P-gp | ATP [cytosol] + H2O [cytosol] + Tacrolimus [cytosol] -> ADP [cytosol] + H+ [cytosol] + Pi [cytosol] + Tacrolimus [extracellular] | several | - | ABCB1 | - Closed in the default model.
TACRitr | Tacrolimus [cytosol] -> Tacrolimus [endoplasmic reticulum] | several | - | - | - Closed in the default model.

Subsystem: Drug metabolism